Transport in an organism or community that the file does not name (part 97 of 110)
Subsystem of modelKMX_EST (edkerk/pcSecYeastSpecies), a genome-scale metabolic model of an organism or community that the file does not name. It holds 21473 reactions and 269 genes.
The model file names no subsystems; reactions are grouped by the subsystem or pathway that their identifiers have in BiGG, VMH, KEGG or MetaCyc, so a group may be only a fragment of its pathway.

17909. antiport: H+ vs uracil [e]<=>[c] (r_1493_11_rvs)
   H+ [cytoplasm] + uracil [extracellular] → uracil [cytoplasm] + H+ [extracellular]
   Genes: KLMA_50001

17910. antiport: H+ vs uracil [e]<=>[c] (r_1493_17_fwd)
   uracil [cytoplasm] + H+ [extracellular] → H+ [cytoplasm] + uracil [extracellular]
   Genes: KLMA_40096

17911. antiport: H+ vs uracil [e]<=>[c] (r_1493_12_rvs)
   H+ [cytoplasm] + uracil [extracellular] → uracil [cytoplasm] + H+ [extracellular]
   Genes: KLMA_50327

17912. antiport: H+ vs uracil [e]<=>[c] (r_1493_18_fwd)
   uracil [cytoplasm] + H+ [extracellular] → H+ [cytoplasm] + uracil [extracellular]
   Genes: KLMA_20544

17913. antiport: H+ vs uracil [e]<=>[c] (r_1493_13_rvs)
   H+ [cytoplasm] + uracil [extracellular] → uracil [cytoplasm] + H+ [extracellular]
   Genes: KLMA_60558

17914. antiport: H+ vs uracil [e]<=>[c] (r_1493_19_fwd)
   uracil [cytoplasm] + H+ [extracellular] → H+ [cytoplasm] + uracil [extracellular]
   Genes: KLMA_20151

17915. antiport: H+ vs uracil [e]<=>[c] (r_1493_14_rvs)
   H+ [cytoplasm] + uracil [extracellular] → uracil [cytoplasm] + H+ [extracellular]
   Genes: KLMA_70001

17916. antiport: H+ vs uracil [e]<=>[c] (r_1493_1_fwd)
   uracil [cytoplasm] + H+ [extracellular] → H+ [cytoplasm] + uracil [extracellular]
   Genes: KLMA_80174

17917. antiport: H+ vs uracil [e]<=>[c] (r_1493_15_rvs)
   H+ [cytoplasm] + uracil [extracellular] → uracil [cytoplasm] + H+ [extracellular]
   Genes: KLMA_50233

17918. antiport: H+ vs uracil [e]<=>[c] (r_1493_20_fwd)
   uracil [cytoplasm] + H+ [extracellular] → H+ [cytoplasm] + uracil [extracellular]
   Genes: KLMA_40084

17919. antiport: H+ vs uracil [e]<=>[c] (r_1493_16_rvs)
   H+ [cytoplasm] + uracil [extracellular] → uracil [cytoplasm] + H+ [extracellular]
   Genes: KLMA_30276

17920. antiport: H+ vs uracil [e]<=>[c] (r_1493_21_fwd)
   uracil [cytoplasm] + H+ [extracellular] → H+ [cytoplasm] + uracil [extracellular]
   Genes: KLMA_50139

17921. antiport: H+ vs uracil [e]<=>[c] (r_1493_17_rvs)
   H+ [cytoplasm] + uracil [extracellular] → uracil [cytoplasm] + H+ [extracellular]
   Genes: KLMA_40096

17922. antiport: H+ vs uracil [e]<=>[c] (r_1493_2_fwd)
   uracil [cytoplasm] + H+ [extracellular] → H+ [cytoplasm] + uracil [extracellular]
   Genes: KLMA_10519

17923. antiport: H+ vs uracil [e]<=>[c] (r_1493_18_rvs)
   H+ [cytoplasm] + uracil [extracellular] → uracil [cytoplasm] + H+ [extracellular]
   Genes: KLMA_20544

17924. antiport: H+ vs uracil [e]<=>[c] (r_1493_3_fwd)
   uracil [cytoplasm] + H+ [extracellular] → H+ [cytoplasm] + uracil [extracellular]
   Genes: KLMA_10008

17925. antiport: H+ vs uracil [e]<=>[c] (r_1493_19_rvs)
   H+ [cytoplasm] + uracil [extracellular] → uracil [cytoplasm] + H+ [extracellular]
   Genes: KLMA_20151

17926. antiport: H+ vs uracil [e]<=>[c] (r_1493_4_fwd)
   uracil [cytoplasm] + H+ [extracellular] → H+ [cytoplasm] + uracil [extracellular]
   Genes: KLMA_10010

17927. antiport: H+ vs uracil [e]<=>[c] (r_1493_1_rvs)
   H+ [cytoplasm] + uracil [extracellular] → uracil [cytoplasm] + H+ [extracellular]
   Genes: KLMA_80174

17928. antiport: H+ vs uracil [e]<=>[c] (r_1493_5_fwd)
   uracil [cytoplasm] + H+ [extracellular] → H+ [cytoplasm] + uracil [extracellular]
   Genes: KLMA_40087

17929. antiport: H+ vs uracil [e]<=>[c] (r_1493_20_rvs)
   H+ [cytoplasm] + uracil [extracellular] → uracil [cytoplasm] + H+ [extracellular]
   Genes: KLMA_40084

17930. antiport: H+ vs uracil [e]<=>[c] (r_1493_6_fwd)
   uracil [cytoplasm] + H+ [extracellular] → H+ [cytoplasm] + uracil [extracellular]
   Genes: KLMA_10789

17931. antiport: H+ vs uracil [e]<=>[c] (r_1493_21_rvs)
   H+ [cytoplasm] + uracil [extracellular] → uracil [cytoplasm] + H+ [extracellular]
   Genes: KLMA_50139

17932. antiport: H+ vs uracil [e]<=>[c] (r_1493_7_fwd)
   uracil [cytoplasm] + H+ [extracellular] → H+ [cytoplasm] + uracil [extracellular]
   Genes: KLMA_40627

17933. antiport: H+ vs uracil [e]<=>[c] (r_1493_2_rvs)
   H+ [cytoplasm] + uracil [extracellular] → uracil [cytoplasm] + H+ [extracellular]
   Genes: KLMA_10519

17934. antiport: H+ vs uracil [e]<=>[c] (r_1493_8_fwd)
   uracil [cytoplasm] + H+ [extracellular] → H+ [cytoplasm] + uracil [extracellular]
   Genes: KLMA_80071

17935. antiport: H+ vs uracil [e]<=>[c] (r_1493_3_rvs)
   H+ [cytoplasm] + uracil [extracellular] → uracil [cytoplasm] + H+ [extracellular]
   Genes: KLMA_10008

17936. antiport: H+ vs uracil [e]<=>[c] (r_1493_9_fwd)
   uracil [cytoplasm] + H+ [extracellular] → H+ [cytoplasm] + uracil [extracellular]
   Genes: KLMA_10009

17937. antiport: H+ vs uracil [e]<=>[c] (r_1493_4_rvs)
   H+ [cytoplasm] + uracil [extracellular] → uracil [cytoplasm] + H+ [extracellular]
   Genes: KLMA_10010

17938. antiport: H+ vs uracil [e]<=>[c] (r_1493_5_rvs)
   H+ [cytoplasm] + uracil [extracellular] → uracil [cytoplasm] + H+ [extracellular]
   Genes: KLMA_40087

17939. antiport: H+ vs uracil [e]<=>[c] (r_1493_6_rvs)
   H+ [cytoplasm] + uracil [extracellular] → uracil [cytoplasm] + H+ [extracellular]
   Genes: KLMA_10789

17940. antiport: H+ vs uracil [e]<=>[c] (r_1493_7_rvs)
   H+ [cytoplasm] + uracil [extracellular] → uracil [cytoplasm] + H+ [extracellular]
   Genes: KLMA_40627

17941. antiport: H+ vs uracil [e]<=>[c] (r_1493_8_rvs)
   H+ [cytoplasm] + uracil [extracellular] → uracil [cytoplasm] + H+ [extracellular]
   Genes: KLMA_80071

17942. antiport: H+ vs uracil [e]<=>[c] (r_1493_9_rvs)
   H+ [cytoplasm] + uracil [extracellular] → uracil [cytoplasm] + H+ [extracellular]
   Genes: KLMA_10009

17943. active diffusion: vitamin D2 [c]=>[e] (r_1305_1)
   ATP [cytoplasm] + H2O [cytoplasm] + vitamin D2 [cytoplasm] → H+ [cytoplasm] + ADP [cytoplasm] + phosphate [cytoplasm] + vitamin D2 [extracellular]
   Genes: KLMA_20471

17944. active diffusion: vitamin D2 [e]=>[c] (r_1306_1)
   ATP [cytoplasm] + H2O [cytoplasm] + vitamin D2 [extracellular] → H+ [cytoplasm] + ADP [cytoplasm] + phosphate [cytoplasm] + vitamin D2 [cytoplasm]
   Genes: KLMA_10655

17945. active diffusion: vitamin D2 [c]=>[e] (r_1305_2)
   ATP [cytoplasm] + H2O [cytoplasm] + vitamin D2 [cytoplasm] → H+ [cytoplasm] + ADP [cytoplasm] + phosphate [cytoplasm] + vitamin D2 [extracellular]
   Genes: KLMA_10655

17946. active diffusion: vitamin D2 [e]=>[c] (r_1306_2)
   ATP [cytoplasm] + H2O [cytoplasm] + vitamin D2 [extracellular] → H+ [cytoplasm] + ADP [cytoplasm] + phosphate [cytoplasm] + vitamin D2 [cytoplasm]
   Genes: KLMA_40244

17947. active diffusion: vitamin D2 [c]=>[e] (r_1305_3)
   ATP [cytoplasm] + H2O [cytoplasm] + vitamin D2 [cytoplasm] → H+ [cytoplasm] + ADP [cytoplasm] + phosphate [cytoplasm] + vitamin D2 [extracellular]
   Genes: KLMA_40244

17948. active diffusion: vitamin D2 [e]=>[c] (r_1306_3)
   ATP [cytoplasm] + H2O [cytoplasm] + vitamin D2 [extracellular] → H+ [cytoplasm] + ADP [cytoplasm] + phosphate [cytoplasm] + vitamin D2 [cytoplasm]
   Genes: KLMA_40245

17949. active diffusion: vitamin D2 [c]=>[e] (r_1305_4)
   ATP [cytoplasm] + H2O [cytoplasm] + vitamin D2 [cytoplasm] → H+ [cytoplasm] + ADP [cytoplasm] + phosphate [cytoplasm] + vitamin D2 [extracellular]
   Genes: KLMA_40245

17950. active diffusion: vitamin D2 [e]=>[c] (r_1306_4)
   ATP [cytoplasm] + H2O [cytoplasm] + vitamin D2 [extracellular] → H+ [cytoplasm] + ADP [cytoplasm] + phosphate [cytoplasm] + vitamin D2 [cytoplasm]
   Genes: KLMA_10653

17951. active diffusion: vitamin D2 [c]=>[e] (r_1305_5)
   ATP [cytoplasm] + H2O [cytoplasm] + vitamin D2 [cytoplasm] → H+ [cytoplasm] + ADP [cytoplasm] + phosphate [cytoplasm] + vitamin D2 [extracellular]
   Genes: KLMA_10653

17952. antiport: H+ vs vitamin D2 [e]<=>[c] (r_1494_10_rvs)
   H+ [cytoplasm] + vitamin D2 [extracellular] → H+ [extracellular] + vitamin D2 [cytoplasm]
   Genes: KLMA_30001

17953. antiport: H+ vs vitamin D2 [e]<=>[c] (r_1494_10_fwd)
   H+ [extracellular] + vitamin D2 [cytoplasm] → H+ [cytoplasm] + vitamin D2 [extracellular]
   Genes: KLMA_30001

17954. antiport: H+ vs vitamin D2 [e]<=>[c] (r_1494_11_rvs)
   H+ [cytoplasm] + vitamin D2 [extracellular] → H+ [extracellular] + vitamin D2 [cytoplasm]
   Genes: KLMA_50001

17955. antiport: H+ vs vitamin D2 [e]<=>[c] (r_1494_11_fwd)
   H+ [extracellular] + vitamin D2 [cytoplasm] → H+ [cytoplasm] + vitamin D2 [extracellular]
   Genes: KLMA_50001

17956. antiport: H+ vs vitamin D2 [e]<=>[c] (r_1494_12_rvs)
   H+ [cytoplasm] + vitamin D2 [extracellular] → H+ [extracellular] + vitamin D2 [cytoplasm]
   Genes: KLMA_50327

17957. antiport: H+ vs vitamin D2 [e]<=>[c] (r_1494_12_fwd)
   H+ [extracellular] + vitamin D2 [cytoplasm] → H+ [cytoplasm] + vitamin D2 [extracellular]
   Genes: KLMA_50327

17958. antiport: H+ vs vitamin D2 [e]<=>[c] (r_1494_13_rvs)
   H+ [cytoplasm] + vitamin D2 [extracellular] → H+ [extracellular] + vitamin D2 [cytoplasm]
   Genes: KLMA_60558

17959. antiport: H+ vs vitamin D2 [e]<=>[c] (r_1494_13_fwd)
   H+ [extracellular] + vitamin D2 [cytoplasm] → H+ [cytoplasm] + vitamin D2 [extracellular]
   Genes: KLMA_60558

17960. antiport: H+ vs vitamin D2 [e]<=>[c] (r_1494_14_rvs)
   H+ [cytoplasm] + vitamin D2 [extracellular] → H+ [extracellular] + vitamin D2 [cytoplasm]
   Genes: KLMA_70001

17961. antiport: H+ vs vitamin D2 [e]<=>[c] (r_1494_14_fwd)
   H+ [extracellular] + vitamin D2 [cytoplasm] → H+ [cytoplasm] + vitamin D2 [extracellular]
   Genes: KLMA_70001

17962. antiport: H+ vs vitamin D2 [e]<=>[c] (r_1494_15_rvs)
   H+ [cytoplasm] + vitamin D2 [extracellular] → H+ [extracellular] + vitamin D2 [cytoplasm]
   Genes: KLMA_50233

17963. antiport: H+ vs vitamin D2 [e]<=>[c] (r_1494_15_fwd)
   H+ [extracellular] + vitamin D2 [cytoplasm] → H+ [cytoplasm] + vitamin D2 [extracellular]
   Genes: KLMA_50233

17964. antiport: H+ vs vitamin D2 [e]<=>[c] (r_1494_16_rvs)
   H+ [cytoplasm] + vitamin D2 [extracellular] → H+ [extracellular] + vitamin D2 [cytoplasm]
   Genes: KLMA_30276

17965. antiport: H+ vs vitamin D2 [e]<=>[c] (r_1494_16_fwd)
   H+ [extracellular] + vitamin D2 [cytoplasm] → H+ [cytoplasm] + vitamin D2 [extracellular]
   Genes: KLMA_30276

17966. antiport: H+ vs vitamin D2 [e]<=>[c] (r_1494_17_rvs)
   H+ [cytoplasm] + vitamin D2 [extracellular] → H+ [extracellular] + vitamin D2 [cytoplasm]
   Genes: KLMA_40096

17967. antiport: H+ vs vitamin D2 [e]<=>[c] (r_1494_17_fwd)
   H+ [extracellular] + vitamin D2 [cytoplasm] → H+ [cytoplasm] + vitamin D2 [extracellular]
   Genes: KLMA_40096

17968. antiport: H+ vs vitamin D2 [e]<=>[c] (r_1494_18_rvs)
   H+ [cytoplasm] + vitamin D2 [extracellular] → H+ [extracellular] + vitamin D2 [cytoplasm]
   Genes: KLMA_20544

17969. antiport: H+ vs vitamin D2 [e]<=>[c] (r_1494_18_fwd)
   H+ [extracellular] + vitamin D2 [cytoplasm] → H+ [cytoplasm] + vitamin D2 [extracellular]
   Genes: KLMA_20544

17970. antiport: H+ vs vitamin D2 [e]<=>[c] (r_1494_19_rvs)
   H+ [cytoplasm] + vitamin D2 [extracellular] → H+ [extracellular] + vitamin D2 [cytoplasm]
   Genes: KLMA_20151

17971. antiport: H+ vs vitamin D2 [e]<=>[c] (r_1494_19_fwd)
   H+ [extracellular] + vitamin D2 [cytoplasm] → H+ [cytoplasm] + vitamin D2 [extracellular]
   Genes: KLMA_20151

17972. antiport: H+ vs vitamin D2 [e]<=>[c] (r_1494_1_rvs)
   H+ [cytoplasm] + vitamin D2 [extracellular] → H+ [extracellular] + vitamin D2 [cytoplasm]
   Genes: KLMA_80174

17973. antiport: H+ vs vitamin D2 [e]<=>[c] (r_1494_1_fwd)
   H+ [extracellular] + vitamin D2 [cytoplasm] → H+ [cytoplasm] + vitamin D2 [extracellular]
   Genes: KLMA_80174

17974. antiport: H+ vs vitamin D2 [e]<=>[c] (r_1494_20_rvs)
   H+ [cytoplasm] + vitamin D2 [extracellular] → H+ [extracellular] + vitamin D2 [cytoplasm]
   Genes: KLMA_40084

17975. antiport: H+ vs vitamin D2 [e]<=>[c] (r_1494_20_fwd)
   H+ [extracellular] + vitamin D2 [cytoplasm] → H+ [cytoplasm] + vitamin D2 [extracellular]
   Genes: KLMA_40084

17976. antiport: H+ vs vitamin D2 [e]<=>[c] (r_1494_21_rvs)
   H+ [cytoplasm] + vitamin D2 [extracellular] → H+ [extracellular] + vitamin D2 [cytoplasm]
   Genes: KLMA_50139

17977. antiport: H+ vs vitamin D2 [e]<=>[c] (r_1494_21_fwd)
   H+ [extracellular] + vitamin D2 [cytoplasm] → H+ [cytoplasm] + vitamin D2 [extracellular]
   Genes: KLMA_50139

17978. antiport: H+ vs vitamin D2 [e]<=>[c] (r_1494_2_rvs)
   H+ [cytoplasm] + vitamin D2 [extracellular] → H+ [extracellular] + vitamin D2 [cytoplasm]
   Genes: KLMA_10519

17979. antiport: H+ vs vitamin D2 [e]<=>[c] (r_1494_2_fwd)
   H+ [extracellular] + vitamin D2 [cytoplasm] → H+ [cytoplasm] + vitamin D2 [extracellular]
   Genes: KLMA_10519

17980. antiport: H+ vs vitamin D2 [e]<=>[c] (r_1494_3_rvs)
   H+ [cytoplasm] + vitamin D2 [extracellular] → H+ [extracellular] + vitamin D2 [cytoplasm]
   Genes: KLMA_10008

17981. antiport: H+ vs vitamin D2 [e]<=>[c] (r_1494_3_fwd)
   H+ [extracellular] + vitamin D2 [cytoplasm] → H+ [cytoplasm] + vitamin D2 [extracellular]
   Genes: KLMA_10008

17982. antiport: H+ vs vitamin D2 [e]<=>[c] (r_1494_4_rvs)
   H+ [cytoplasm] + vitamin D2 [extracellular] → H+ [extracellular] + vitamin D2 [cytoplasm]
   Genes: KLMA_10010

17983. antiport: H+ vs vitamin D2 [e]<=>[c] (r_1494_4_fwd)
   H+ [extracellular] + vitamin D2 [cytoplasm] → H+ [cytoplasm] + vitamin D2 [extracellular]
   Genes: KLMA_10010

17984. antiport: H+ vs vitamin D2 [e]<=>[c] (r_1494_5_rvs)
   H+ [cytoplasm] + vitamin D2 [extracellular] → H+ [extracellular] + vitamin D2 [cytoplasm]
   Genes: KLMA_40087

17985. antiport: H+ vs vitamin D2 [e]<=>[c] (r_1494_5_fwd)
   H+ [extracellular] + vitamin D2 [cytoplasm] → H+ [cytoplasm] + vitamin D2 [extracellular]
   Genes: KLMA_40087

17986. antiport: H+ vs vitamin D2 [e]<=>[c] (r_1494_6_rvs)
   H+ [cytoplasm] + vitamin D2 [extracellular] → H+ [extracellular] + vitamin D2 [cytoplasm]
   Genes: KLMA_10789

17987. antiport: H+ vs vitamin D2 [e]<=>[c] (r_1494_6_fwd)
   H+ [extracellular] + vitamin D2 [cytoplasm] → H+ [cytoplasm] + vitamin D2 [extracellular]
   Genes: KLMA_10789

17988. antiport: H+ vs vitamin D2 [e]<=>[c] (r_1494_7_rvs)
   H+ [cytoplasm] + vitamin D2 [extracellular] → H+ [extracellular] + vitamin D2 [cytoplasm]
   Genes: KLMA_40627

17989. antiport: H+ vs vitamin D2 [e]<=>[c] (r_1494_7_fwd)
   H+ [extracellular] + vitamin D2 [cytoplasm] → H+ [cytoplasm] + vitamin D2 [extracellular]
   Genes: KLMA_40627

17990. antiport: H+ vs vitamin D2 [e]<=>[c] (r_1494_8_rvs)
   H+ [cytoplasm] + vitamin D2 [extracellular] → H+ [extracellular] + vitamin D2 [cytoplasm]
   Genes: KLMA_80071

17991. antiport: H+ vs vitamin D2 [e]<=>[c] (r_1494_8_fwd)
   H+ [extracellular] + vitamin D2 [cytoplasm] → H+ [cytoplasm] + vitamin D2 [extracellular]
   Genes: KLMA_80071

17992. antiport: H+ vs vitamin D2 [e]<=>[c] (r_1494_9_rvs)
   H+ [cytoplasm] + vitamin D2 [extracellular] → H+ [extracellular] + vitamin D2 [cytoplasm]
   Genes: KLMA_10009

17993. antiport: H+ vs vitamin D2 [e]<=>[c] (r_1494_9_fwd)
   H+ [extracellular] + vitamin D2 [cytoplasm] → H+ [cytoplasm] + vitamin D2 [extracellular]
   Genes: KLMA_10009

17994. active diffusion: zymosterol [c]=>[e] (r_1308_1)
   ATP [cytoplasm] + H2O [cytoplasm] + zymosterol [cytoplasm] → H+ [cytoplasm] + ADP [cytoplasm] + phosphate [cytoplasm] + zymosterol [extracellular]
   Genes: KLMA_20644

17995. active diffusion: zymosterol [e]=>[c] (r_1309_1)
   ATP [cytoplasm] + H2O [cytoplasm] + zymosterol [extracellular] → H+ [cytoplasm] + ADP [cytoplasm] + phosphate [cytoplasm] + zymosterol [cytoplasm]
   Genes: KLMA_10655

17996. active diffusion: zymosterol [c]=>[e] (r_1308_2)
   ATP [cytoplasm] + H2O [cytoplasm] + zymosterol [cytoplasm] → H+ [cytoplasm] + ADP [cytoplasm] + phosphate [cytoplasm] + zymosterol [extracellular]
   Genes: KLMA_50118

17997. active diffusion: zymosterol [e]=>[c] (r_1309_2)
   ATP [cytoplasm] + H2O [cytoplasm] + zymosterol [extracellular] → H+ [cytoplasm] + ADP [cytoplasm] + phosphate [cytoplasm] + zymosterol [cytoplasm]
   Genes: KLMA_40244

17998. active diffusion: zymosterol [c]=>[e] (r_1308_3)
   ATP [cytoplasm] + H2O [cytoplasm] + zymosterol [cytoplasm] → H+ [cytoplasm] + ADP [cytoplasm] + phosphate [cytoplasm] + zymosterol [extracellular]
   Genes: KLMA_70191

17999. active diffusion: zymosterol [e]=>[c] (r_1309_3)
   ATP [cytoplasm] + H2O [cytoplasm] + zymosterol [extracellular] → H+ [cytoplasm] + ADP [cytoplasm] + phosphate [cytoplasm] + zymosterol [cytoplasm]
   Genes: KLMA_40245

18000. active diffusion: zymosterol [c]=>[e] (r_1308_4)
   ATP [cytoplasm] + H2O [cytoplasm] + zymosterol [cytoplasm] → H+ [cytoplasm] + ADP [cytoplasm] + phosphate [cytoplasm] + zymosterol [extracellular]
   Genes: KLMA_10710

18001. active diffusion: zymosterol [e]=>[c] (r_1309_4)
   ATP [cytoplasm] + H2O [cytoplasm] + zymosterol [extracellular] → H+ [cytoplasm] + ADP [cytoplasm] + phosphate [cytoplasm] + zymosterol [cytoplasm]
   Genes: KLMA_10653

18002. active diffusion: zymosterol [c]=>[e] (r_1308_5)
   ATP [cytoplasm] + H2O [cytoplasm] + zymosterol [cytoplasm] → H+ [cytoplasm] + ADP [cytoplasm] + phosphate [cytoplasm] + zymosterol [extracellular]
   Genes: KLMA_50290

18003. diffusion: zymosterol [e]<=>[c] (r_1722_fwd)
   zymosterol [extracellular] → zymosterol [cytoplasm]
   Genes: KLMA_50573

18004. diffusion: zymosterol [e]<=>[c] (r_1722_rvs)
   zymosterol [cytoplasm] → zymosterol [extracellular]
   Genes: KLMA_50573

18005. symport: (R)-pantothenate, H+ [e]=>[c] (r_1310_10_fwd)
   H+ [extracellular] + (R)-pantothenate [extracellular] → H+ [cytoplasm] + (R)-pantothenate [cytoplasm]
   Genes: KLMA_10475

18006. symport: (R)-pantothenate, H+ [e]=>[c] (r_1310_10_rvs)
   H+ [cytoplasm] + (R)-pantothenate [cytoplasm] → H+ [extracellular] + (R)-pantothenate [extracellular]
   Genes: KLMA_10475

18007. symport: (R)-pantothenate, H+ [e]=>[c] (r_1310_11_fwd)
   H+ [extracellular] + (R)-pantothenate [extracellular] → H+ [cytoplasm] + (R)-pantothenate [cytoplasm]
   Genes: KLMA_50278

18008. symport: (R)-pantothenate, H+ [e]=>[c] (r_1310_11_rvs)
   H+ [cytoplasm] + (R)-pantothenate [cytoplasm] → H+ [extracellular] + (R)-pantothenate [extracellular]
   Genes: KLMA_50278

18009. symport: (R)-pantothenate, H+ [e]=>[c] (r_1310_12_fwd)
   H+ [extracellular] + (R)-pantothenate [extracellular] → H+ [cytoplasm] + (R)-pantothenate [cytoplasm]
   Genes: KLMA_10831

18010. symport: (R)-pantothenate, H+ [e]=>[c] (r_1310_12_rvs)
   H+ [cytoplasm] + (R)-pantothenate [cytoplasm] → H+ [extracellular] + (R)-pantothenate [extracellular]
   Genes: KLMA_10831

18011. symport: (R)-pantothenate, H+ [e]=>[c] (r_1310_13_fwd)
   H+ [extracellular] + (R)-pantothenate [extracellular] → H+ [cytoplasm] + (R)-pantothenate [cytoplasm]
   Genes: KLMA_40019

18012. symport: (R)-pantothenate, H+ [e]=>[c] (r_1310_13_rvs)
   H+ [cytoplasm] + (R)-pantothenate [cytoplasm] → H+ [extracellular] + (R)-pantothenate [extracellular]
   Genes: KLMA_40019

18013. symport: (R)-pantothenate, H+ [e]=>[c] (r_1310_1_fwd)
   H+ [extracellular] + (R)-pantothenate [extracellular] → H+ [cytoplasm] + (R)-pantothenate [cytoplasm]
   Genes: KLMA_10635

18014. symport: (R)-pantothenate, H+ [e]=>[c] (r_1310_1_rvs)
   H+ [cytoplasm] + (R)-pantothenate [cytoplasm] → H+ [extracellular] + (R)-pantothenate [extracellular]
   Genes: KLMA_10635

18015. symport: (R)-pantothenate, H+ [e]=>[c] (r_1310_2_fwd)
   H+ [extracellular] + (R)-pantothenate [extracellular] → H+ [cytoplasm] + (R)-pantothenate [cytoplasm]
   Genes: KLMA_60414

18016. symport: (R)-pantothenate, H+ [e]=>[c] (r_1310_2_rvs)
   H+ [cytoplasm] + (R)-pantothenate [cytoplasm] → H+ [extracellular] + (R)-pantothenate [extracellular]
   Genes: KLMA_60414

18017. symport: (R)-pantothenate, H+ [e]=>[c] (r_1310_3_fwd)
   H+ [extracellular] + (R)-pantothenate [extracellular] → H+ [cytoplasm] + (R)-pantothenate [cytoplasm]
   Genes: KLMA_10370

18018. symport: (R)-pantothenate, H+ [e]=>[c] (r_1310_3_rvs)
   H+ [cytoplasm] + (R)-pantothenate [cytoplasm] → H+ [extracellular] + (R)-pantothenate [extracellular]
   Genes: KLMA_10370

18019. symport: (R)-pantothenate, H+ [e]=>[c] (r_1310_4_fwd)
   H+ [extracellular] + (R)-pantothenate [extracellular] → H+ [cytoplasm] + (R)-pantothenate [cytoplasm]
   Genes: KLMA_20826

18020. symport: (R)-pantothenate, H+ [e]=>[c] (r_1310_4_rvs)
   H+ [cytoplasm] + (R)-pantothenate [cytoplasm] → H+ [extracellular] + (R)-pantothenate [extracellular]
   Genes: KLMA_20826

18021. symport: (R)-pantothenate, H+ [e]=>[c] (r_1310_5_fwd)
   H+ [extracellular] + (R)-pantothenate [extracellular] → H+ [cytoplasm] + (R)-pantothenate [cytoplasm]
   Genes: KLMA_20284

18022. symport: (R)-pantothenate, H+ [e]=>[c] (r_1310_5_rvs)
   H+ [cytoplasm] + (R)-pantothenate [cytoplasm] → H+ [extracellular] + (R)-pantothenate [extracellular]
   Genes: KLMA_20284

18023. symport: (R)-pantothenate, H+ [e]=>[c] (r_1310_6_fwd)
   H+ [extracellular] + (R)-pantothenate [extracellular] → H+ [cytoplasm] + (R)-pantothenate [cytoplasm]
   Genes: KLMA_40006

18024. symport: (R)-pantothenate, H+ [e]=>[c] (r_1310_6_rvs)
   H+ [cytoplasm] + (R)-pantothenate [cytoplasm] → H+ [extracellular] + (R)-pantothenate [extracellular]
   Genes: KLMA_40006

18025. symport: (R)-pantothenate, H+ [e]=>[c] (r_1310_7_fwd)
   H+ [extracellular] + (R)-pantothenate [extracellular] → H+ [cytoplasm] + (R)-pantothenate [cytoplasm]
   Genes: KLMA_50121

18026. symport: (R)-pantothenate, H+ [e]=>[c] (r_1310_7_rvs)
   H+ [cytoplasm] + (R)-pantothenate [cytoplasm] → H+ [extracellular] + (R)-pantothenate [extracellular]
   Genes: KLMA_50121

18027. symport: (R)-pantothenate, H+ [e]=>[c] (r_1310_8_fwd)
   H+ [extracellular] + (R)-pantothenate [extracellular] → H+ [cytoplasm] + (R)-pantothenate [cytoplasm]
   Genes: KLMA_50332

18028. symport: (R)-pantothenate, H+ [e]=>[c] (r_1310_8_rvs)
   H+ [cytoplasm] + (R)-pantothenate [cytoplasm] → H+ [extracellular] + (R)-pantothenate [extracellular]
   Genes: KLMA_50332

18029. symport: (R)-pantothenate, H+ [e]=>[c] (r_1310_9_fwd)
   H+ [extracellular] + (R)-pantothenate [extracellular] → H+ [cytoplasm] + (R)-pantothenate [cytoplasm]
   Genes: KLMA_80074

18030. symport: (R)-pantothenate, H+ [e]=>[c] (r_1310_9_rvs)
   H+ [cytoplasm] + (R)-pantothenate [cytoplasm] → H+ [extracellular] + (R)-pantothenate [extracellular]
   Genes: KLMA_80074

18031. symport: 2 H+, urea [e]<=>[c] (r_1314_1_fwd)
   2 H+ [extracellular] + urea [extracellular] → 2 H+ [cytoplasm] + urea [cytoplasm]
   Genes: KLMA_30305

18032. symport: 2 H+, urea [e]<=>[c] (r_1314_1_rvs)
   2 H+ [cytoplasm] + urea [cytoplasm] → 2 H+ [extracellular] + urea [extracellular]
   Genes: KLMA_30305

18033. symport: 2 H+, urea [e]<=>[c] (r_1314_2_fwd)
   2 H+ [extracellular] + urea [extracellular] → 2 H+ [cytoplasm] + urea [cytoplasm]
   Genes: KLMA_40009

18034. symport: 2 H+, urea [e]<=>[c] (r_1314_2_rvs)
   2 H+ [cytoplasm] + urea [cytoplasm] → 2 H+ [extracellular] + urea [extracellular]
   Genes: KLMA_40009

18035. symport: 8-amino-7-oxononanoate, H+[e]<=>[c] (r_1319_10_fwd)
   H+ [extracellular] + 8-amino-7-oxononanoate [extracellular] → H+ [cytoplasm] + 8-amino-7-oxononanoate [cytoplasm]
   Genes: KLMA_20833

18036. symport: 8-amino-7-oxononanoate, H+[e]<=>[c] (r_1319_10_rvs)
   H+ [cytoplasm] + 8-amino-7-oxononanoate [cytoplasm] → H+ [extracellular] + 8-amino-7-oxononanoate [extracellular]
   Genes: KLMA_20833

18037. symport: 8-amino-7-oxononanoate, H+[e]<=>[c] (r_1319_11_fwd)
   H+ [extracellular] + 8-amino-7-oxononanoate [extracellular] → H+ [cytoplasm] + 8-amino-7-oxononanoate [cytoplasm]
   Genes: KLMA_50637

18038. symport: 8-amino-7-oxononanoate, H+[e]<=>[c] (r_1319_11_rvs)
   H+ [cytoplasm] + 8-amino-7-oxononanoate [cytoplasm] → H+ [extracellular] + 8-amino-7-oxononanoate [extracellular]
   Genes: KLMA_50637

18039. symport: 8-amino-7-oxononanoate, H+[e]<=>[c] (r_1319_12_fwd)
   H+ [extracellular] + 8-amino-7-oxononanoate [extracellular] → H+ [cytoplasm] + 8-amino-7-oxononanoate [cytoplasm]
   Genes: KLMA_10106

18040. symport: 8-amino-7-oxononanoate, H+[e]<=>[c] (r_1319_12_rvs)
   H+ [cytoplasm] + 8-amino-7-oxononanoate [cytoplasm] → H+ [extracellular] + 8-amino-7-oxononanoate [extracellular]
   Genes: KLMA_10106

18041. symport: 8-amino-7-oxononanoate, H+[e]<=>[c] (r_1319_13_fwd)
   H+ [extracellular] + 8-amino-7-oxononanoate [extracellular] → H+ [cytoplasm] + 8-amino-7-oxononanoate [cytoplasm]
   Genes: KLMA_60074

18042. symport: 8-amino-7-oxononanoate, H+[e]<=>[c] (r_1319_13_rvs)
   H+ [cytoplasm] + 8-amino-7-oxononanoate [cytoplasm] → H+ [extracellular] + 8-amino-7-oxononanoate [extracellular]
   Genes: KLMA_60074

18043. symport: 8-amino-7-oxononanoate, H+[e]<=>[c] (r_1319_14_fwd)
   H+ [extracellular] + 8-amino-7-oxononanoate [extracellular] → H+ [cytoplasm] + 8-amino-7-oxononanoate [cytoplasm]
   Genes: KLMA_10394

18044. symport: 8-amino-7-oxononanoate, H+[e]<=>[c] (r_1319_14_rvs)
   H+ [cytoplasm] + 8-amino-7-oxononanoate [cytoplasm] → H+ [extracellular] + 8-amino-7-oxononanoate [extracellular]
   Genes: KLMA_10394

18045. symport: 8-amino-7-oxononanoate, H+[e]<=>[c] (r_1319_15_fwd)
   H+ [extracellular] + 8-amino-7-oxononanoate [extracellular] → H+ [cytoplasm] + 8-amino-7-oxononanoate [cytoplasm]
   Genes: KLMA_10071

18046. symport: 8-amino-7-oxononanoate, H+[e]<=>[c] (r_1319_15_rvs)
   H+ [cytoplasm] + 8-amino-7-oxononanoate [cytoplasm] → H+ [extracellular] + 8-amino-7-oxononanoate [extracellular]
   Genes: KLMA_10071

18047. symport: 8-amino-7-oxononanoate, H+[e]<=>[c] (r_1319_16_fwd)
   H+ [extracellular] + 8-amino-7-oxononanoate [extracellular] → H+ [cytoplasm] + 8-amino-7-oxononanoate [cytoplasm]
   Genes: KLMA_80054

18048. symport: 8-amino-7-oxononanoate, H+[e]<=>[c] (r_1319_16_rvs)
   H+ [cytoplasm] + 8-amino-7-oxononanoate [cytoplasm] → H+ [extracellular] + 8-amino-7-oxononanoate [extracellular]
   Genes: KLMA_80054

18049. symport: 8-amino-7-oxononanoate, H+[e]<=>[c] (r_1319_17_fwd)
   H+ [extracellular] + 8-amino-7-oxononanoate [extracellular] → H+ [cytoplasm] + 8-amino-7-oxononanoate [cytoplasm]
   Genes: KLMA_30509

18050. symport: 8-amino-7-oxononanoate, H+[e]<=>[c] (r_1319_17_rvs)
   H+ [cytoplasm] + 8-amino-7-oxononanoate [cytoplasm] → H+ [extracellular] + 8-amino-7-oxononanoate [extracellular]
   Genes: KLMA_30509

18051. symport: 8-amino-7-oxononanoate, H+[e]<=>[c] (r_1319_18_fwd)
   H+ [extracellular] + 8-amino-7-oxononanoate [extracellular] → H+ [cytoplasm] + 8-amino-7-oxononanoate [cytoplasm]
   Genes: KLMA_10107

18052. symport: 8-amino-7-oxononanoate, H+[e]<=>[c] (r_1319_18_rvs)
   H+ [cytoplasm] + 8-amino-7-oxononanoate [cytoplasm] → H+ [extracellular] + 8-amino-7-oxononanoate [extracellular]
   Genes: KLMA_10107

18053. symport: 8-amino-7-oxononanoate, H+[e]<=>[c] (r_1319_19_fwd)
   H+ [extracellular] + 8-amino-7-oxononanoate [extracellular] → H+ [cytoplasm] + 8-amino-7-oxononanoate [cytoplasm]
   Genes: KLMA_30073

18054. symport: 8-amino-7-oxononanoate, H+[e]<=>[c] (r_1319_19_rvs)
   H+ [cytoplasm] + 8-amino-7-oxononanoate [cytoplasm] → H+ [extracellular] + 8-amino-7-oxononanoate [extracellular]
   Genes: KLMA_30073

18055. symport: 8-amino-7-oxononanoate, H+[e]<=>[c] (r_1319_1_fwd)
   H+ [extracellular] + 8-amino-7-oxononanoate [extracellular] → H+ [cytoplasm] + 8-amino-7-oxononanoate [cytoplasm]
   Genes: KLMA_50040

18056. symport: 8-amino-7-oxononanoate, H+[e]<=>[c] (r_1319_1_rvs)
   H+ [cytoplasm] + 8-amino-7-oxononanoate [cytoplasm] → H+ [extracellular] + 8-amino-7-oxononanoate [extracellular]
   Genes: KLMA_50040

18057. symport: 8-amino-7-oxononanoate, H+[e]<=>[c] (r_1319_20_fwd)
   H+ [extracellular] + 8-amino-7-oxononanoate [extracellular] → H+ [cytoplasm] + 8-amino-7-oxononanoate [cytoplasm]
   Genes: KLMA_30017

18058. symport: 8-amino-7-oxononanoate, H+[e]<=>[c] (r_1319_20_rvs)
   H+ [cytoplasm] + 8-amino-7-oxononanoate [cytoplasm] → H+ [extracellular] + 8-amino-7-oxononanoate [extracellular]
   Genes: KLMA_30017

18059. symport: 8-amino-7-oxononanoate, H+[e]<=>[c] (r_1319_21_fwd)
   H+ [extracellular] + 8-amino-7-oxononanoate [extracellular] → H+ [cytoplasm] + 8-amino-7-oxononanoate [cytoplasm]
   Genes: KLMA_60221

18060. symport: 8-amino-7-oxononanoate, H+[e]<=>[c] (r_1319_21_rvs)
   H+ [cytoplasm] + 8-amino-7-oxononanoate [cytoplasm] → H+ [extracellular] + 8-amino-7-oxononanoate [extracellular]
   Genes: KLMA_60221

18061. symport: 8-amino-7-oxononanoate, H+[e]<=>[c] (r_1319_22_fwd)
   H+ [extracellular] + 8-amino-7-oxononanoate [extracellular] → H+ [cytoplasm] + 8-amino-7-oxononanoate [cytoplasm]
   Genes: KLMA_50232

18062. symport: 8-amino-7-oxononanoate, H+[e]<=>[c] (r_1319_22_rvs)
   H+ [cytoplasm] + 8-amino-7-oxononanoate [cytoplasm] → H+ [extracellular] + 8-amino-7-oxononanoate [extracellular]
   Genes: KLMA_50232

18063. symport: 8-amino-7-oxononanoate, H+[e]<=>[c] (r_1319_23_fwd)
   H+ [extracellular] + 8-amino-7-oxononanoate [extracellular] → H+ [cytoplasm] + 8-amino-7-oxononanoate [cytoplasm]
   Genes: KLMA_30352

18064. symport: 8-amino-7-oxononanoate, H+[e]<=>[c] (r_1319_23_rvs)
   H+ [cytoplasm] + 8-amino-7-oxononanoate [cytoplasm] → H+ [extracellular] + 8-amino-7-oxononanoate [extracellular]
   Genes: KLMA_30352

18065. symport: 8-amino-7-oxononanoate, H+[e]<=>[c] (r_1319_24_fwd)
   H+ [extracellular] + 8-amino-7-oxononanoate [extracellular] → H+ [cytoplasm] + 8-amino-7-oxononanoate [cytoplasm]
   Genes: KLMA_50507

18066. symport: 8-amino-7-oxononanoate, H+[e]<=>[c] (r_1319_24_rvs)
   H+ [cytoplasm] + 8-amino-7-oxononanoate [cytoplasm] → H+ [extracellular] + 8-amino-7-oxononanoate [extracellular]
   Genes: KLMA_50507

18067. symport: 8-amino-7-oxononanoate, H+[e]<=>[c] (r_1319_25_fwd)
   H+ [extracellular] + 8-amino-7-oxononanoate [extracellular] → H+ [cytoplasm] + 8-amino-7-oxononanoate [cytoplasm]
   Genes: KLMA_10532

18068. symport: 8-amino-7-oxononanoate, H+[e]<=>[c] (r_1319_25_rvs)
   H+ [cytoplasm] + 8-amino-7-oxononanoate [cytoplasm] → H+ [extracellular] + 8-amino-7-oxononanoate [extracellular]
   Genes: KLMA_10532

18069. symport: 8-amino-7-oxononanoate, H+[e]<=>[c] (r_1319_26_fwd)
   H+ [extracellular] + 8-amino-7-oxononanoate [extracellular] → H+ [cytoplasm] + 8-amino-7-oxononanoate [cytoplasm]
   Genes: KLMA_10386

18070. symport: 8-amino-7-oxononanoate, H+[e]<=>[c] (r_1319_26_rvs)
   H+ [cytoplasm] + 8-amino-7-oxononanoate [cytoplasm] → H+ [extracellular] + 8-amino-7-oxononanoate [extracellular]
   Genes: KLMA_10386

18071. symport: 8-amino-7-oxononanoate, H+[e]<=>[c] (r_1319_27_fwd)
   H+ [extracellular] + 8-amino-7-oxononanoate [extracellular] → H+ [cytoplasm] + 8-amino-7-oxononanoate [cytoplasm]
   Genes: KLMA_70384

18072. symport: 8-amino-7-oxononanoate, H+[e]<=>[c] (r_1319_27_rvs)
   H+ [cytoplasm] + 8-amino-7-oxononanoate [cytoplasm] → H+ [extracellular] + 8-amino-7-oxononanoate [extracellular]
   Genes: KLMA_70384

18073. symport: 8-amino-7-oxononanoate, H+[e]<=>[c] (r_1319_28_fwd)
   H+ [extracellular] + 8-amino-7-oxononanoate [extracellular] → H+ [cytoplasm] + 8-amino-7-oxononanoate [cytoplasm]
   Genes: KLMA_80006

18074. symport: 8-amino-7-oxononanoate, H+[e]<=>[c] (r_1319_28_rvs)
   H+ [cytoplasm] + 8-amino-7-oxononanoate [cytoplasm] → H+ [extracellular] + 8-amino-7-oxononanoate [extracellular]
   Genes: KLMA_80006

18075. symport: 8-amino-7-oxononanoate, H+[e]<=>[c] (r_1319_29_fwd)
   H+ [extracellular] + 8-amino-7-oxononanoate [extracellular] → H+ [cytoplasm] + 8-amino-7-oxononanoate [cytoplasm]
   Genes: KLMA_80007

18076. symport: 8-amino-7-oxononanoate, H+[e]<=>[c] (r_1319_29_rvs)
   H+ [cytoplasm] + 8-amino-7-oxononanoate [cytoplasm] → H+ [extracellular] + 8-amino-7-oxononanoate [extracellular]
   Genes: KLMA_80007

18077. symport: 8-amino-7-oxononanoate, H+[e]<=>[c] (r_1319_2_fwd)
   H+ [extracellular] + 8-amino-7-oxononanoate [extracellular] → H+ [cytoplasm] + 8-amino-7-oxononanoate [cytoplasm]
   Genes: KLMA_70214

18078. symport: 8-amino-7-oxononanoate, H+[e]<=>[c] (r_1319_2_rvs)
   H+ [cytoplasm] + 8-amino-7-oxononanoate [cytoplasm] → H+ [extracellular] + 8-amino-7-oxononanoate [extracellular]
   Genes: KLMA_70214

18079. symport: 8-amino-7-oxononanoate, H+[e]<=>[c] (r_1319_3_fwd)
   H+ [extracellular] + 8-amino-7-oxononanoate [extracellular] → H+ [cytoplasm] + 8-amino-7-oxononanoate [cytoplasm]
   Genes: KLMA_10102

18080. symport: 8-amino-7-oxononanoate, H+[e]<=>[c] (r_1319_3_rvs)
   H+ [cytoplasm] + 8-amino-7-oxononanoate [cytoplasm] → H+ [extracellular] + 8-amino-7-oxononanoate [extracellular]
   Genes: KLMA_10102

18081. symport: 8-amino-7-oxononanoate, H+[e]<=>[c] (r_1319_4_fwd)
   H+ [extracellular] + 8-amino-7-oxononanoate [extracellular] → H+ [cytoplasm] + 8-amino-7-oxononanoate [cytoplasm]
   Genes: KLMA_70424

18082. symport: 8-amino-7-oxononanoate, H+[e]<=>[c] (r_1319_4_rvs)
   H+ [cytoplasm] + 8-amino-7-oxononanoate [cytoplasm] → H+ [extracellular] + 8-amino-7-oxononanoate [extracellular]
   Genes: KLMA_70424

18083. symport: 8-amino-7-oxononanoate, H+[e]<=>[c] (r_1319_5_fwd)
   H+ [extracellular] + 8-amino-7-oxononanoate [extracellular] → H+ [cytoplasm] + 8-amino-7-oxononanoate [cytoplasm]
   Genes: KLMA_80233

18084. symport: 8-amino-7-oxononanoate, H+[e]<=>[c] (r_1319_5_rvs)
   H+ [cytoplasm] + 8-amino-7-oxononanoate [cytoplasm] → H+ [extracellular] + 8-amino-7-oxononanoate [extracellular]
   Genes: KLMA_80233

18085. symport: 8-amino-7-oxononanoate, H+[e]<=>[c] (r_1319_6_fwd)
   H+ [extracellular] + 8-amino-7-oxononanoate [extracellular] → H+ [cytoplasm] + 8-amino-7-oxononanoate [cytoplasm]
   Genes: KLMA_70152

18086. symport: 8-amino-7-oxononanoate, H+[e]<=>[c] (r_1319_6_rvs)
   H+ [cytoplasm] + 8-amino-7-oxononanoate [cytoplasm] → H+ [extracellular] + 8-amino-7-oxononanoate [extracellular]
   Genes: KLMA_70152

18087. symport: 8-amino-7-oxononanoate, H+[e]<=>[c] (r_1319_7_fwd)
   H+ [extracellular] + 8-amino-7-oxononanoate [extracellular] → H+ [cytoplasm] + 8-amino-7-oxononanoate [cytoplasm]
   Genes: KLMA_80122

18088. symport: 8-amino-7-oxononanoate, H+[e]<=>[c] (r_1319_7_rvs)
   H+ [cytoplasm] + 8-amino-7-oxononanoate [cytoplasm] → H+ [extracellular] + 8-amino-7-oxononanoate [extracellular]
   Genes: KLMA_80122

18089. symport: 8-amino-7-oxononanoate, H+[e]<=>[c] (r_1319_8_fwd)
   H+ [extracellular] + 8-amino-7-oxononanoate [extracellular] → H+ [cytoplasm] + 8-amino-7-oxononanoate [cytoplasm]
   Genes: KLMA_40123

18090. symport: 8-amino-7-oxononanoate, H+[e]<=>[c] (r_1319_8_rvs)
   H+ [cytoplasm] + 8-amino-7-oxononanoate [cytoplasm] → H+ [extracellular] + 8-amino-7-oxononanoate [extracellular]
   Genes: KLMA_40123

18091. symport: 8-amino-7-oxononanoate, H+[e]<=>[c] (r_1319_9_fwd)
   H+ [extracellular] + 8-amino-7-oxononanoate [extracellular] → H+ [cytoplasm] + 8-amino-7-oxononanoate [cytoplasm]
   Genes: KLMA_10005

18092. symport: 8-amino-7-oxononanoate, H+[e]<=>[c] (r_1319_9_rvs)
   H+ [cytoplasm] + 8-amino-7-oxononanoate [cytoplasm] → H+ [extracellular] + 8-amino-7-oxononanoate [extracellular]
   Genes: KLMA_10005

18093. symport: alpha-D-glucose, H+ [e]<=>[c] (r_1321_10_fwd)
   alpha-D-glucose [extracellular] + H+ [extracellular] → H+ [cytoplasm] + alpha-D-glucose [cytoplasm]
   Genes: KLMA_50362

18094. symport: alpha-D-glucose, H+ [e]<=>[c] (r_1321_10_rvs)
   H+ [cytoplasm] + alpha-D-glucose [cytoplasm] → alpha-D-glucose [extracellular] + H+ [extracellular]
   Genes: KLMA_50362

18095. symport: alpha-D-glucose, H+ [e]<=>[c] (r_1321_11_fwd)
   alpha-D-glucose [extracellular] + H+ [extracellular] → H+ [cytoplasm] + alpha-D-glucose [cytoplasm]
   Genes: KLMA_20402

18096. symport: alpha-D-glucose, H+ [e]<=>[c] (r_1321_11_rvs)
   H+ [cytoplasm] + alpha-D-glucose [cytoplasm] → alpha-D-glucose [extracellular] + H+ [extracellular]
   Genes: KLMA_20402

18097. symport: alpha-D-glucose, H+ [e]<=>[c] (r_1321_12_fwd)
   alpha-D-glucose [extracellular] + H+ [extracellular] → H+ [cytoplasm] + alpha-D-glucose [cytoplasm]
   Genes: KLMA_20580

18098. symport: alpha-D-glucose, H+ [e]<=>[c] (r_1321_12_rvs)
   H+ [cytoplasm] + alpha-D-glucose [cytoplasm] → alpha-D-glucose [extracellular] + H+ [extracellular]
   Genes: KLMA_20580

18099. symport: alpha-D-glucose, H+ [e]<=>[c] (r_1321_13_fwd)
   alpha-D-glucose [extracellular] + H+ [extracellular] → H+ [cytoplasm] + alpha-D-glucose [cytoplasm]
   Genes: KLMA_70050

18100. symport: alpha-D-glucose, H+ [e]<=>[c] (r_1321_13_rvs)
   H+ [cytoplasm] + alpha-D-glucose [cytoplasm] → alpha-D-glucose [extracellular] + H+ [extracellular]
   Genes: KLMA_70050

18101. symport: alpha-D-glucose, H+ [e]<=>[c] (r_1321_14_fwd)
   alpha-D-glucose [extracellular] + H+ [extracellular] → H+ [cytoplasm] + alpha-D-glucose [cytoplasm]
   Genes: KLMA_20830

18102. symport: alpha-D-glucose, H+ [e]<=>[c] (r_1321_14_rvs)
   H+ [cytoplasm] + alpha-D-glucose [cytoplasm] → alpha-D-glucose [extracellular] + H+ [extracellular]
   Genes: KLMA_20830

18103. symport: alpha-D-glucose, H+ [e]<=>[c] (r_1321_15_fwd)
   alpha-D-glucose [extracellular] + H+ [extracellular] → H+ [cytoplasm] + alpha-D-glucose [cytoplasm]
   Genes: KLMA_30010

18104. symport: alpha-D-glucose, H+ [e]<=>[c] (r_1321_15_rvs)
   H+ [cytoplasm] + alpha-D-glucose [cytoplasm] → alpha-D-glucose [extracellular] + H+ [extracellular]
   Genes: KLMA_30010

18105. symport: alpha-D-glucose, H+ [e]<=>[c] (r_1321_16_fwd)
   alpha-D-glucose [extracellular] + H+ [extracellular] → H+ [cytoplasm] + alpha-D-glucose [cytoplasm]
   Genes: KLMA_30728

18106. symport: alpha-D-glucose, H+ [e]<=>[c] (r_1321_16_rvs)
   H+ [cytoplasm] + alpha-D-glucose [cytoplasm] → alpha-D-glucose [extracellular] + H+ [extracellular]
   Genes: KLMA_30728

18107. symport: alpha-D-glucose, H+ [e]<=>[c] (r_1321_17_fwd)
   alpha-D-glucose [extracellular] + H+ [extracellular] → H+ [cytoplasm] + alpha-D-glucose [cytoplasm]
   Genes: KLMA_80005

18108. symport: alpha-D-glucose, H+ [e]<=>[c] (r_1321_17_rvs)
   H+ [cytoplasm] + alpha-D-glucose [cytoplasm] → alpha-D-glucose [extracellular] + H+ [extracellular]
   Genes: KLMA_80005

18109. symport: alpha-D-glucose, H+ [e]<=>[c] (r_1321_18_fwd)
   alpha-D-glucose [extracellular] + H+ [extracellular] → H+ [cytoplasm] + alpha-D-glucose [cytoplasm]
   Genes: KLMA_20638

18110. symport: alpha-D-glucose, H+ [e]<=>[c] (r_1321_18_rvs)
   H+ [cytoplasm] + alpha-D-glucose [cytoplasm] → alpha-D-glucose [extracellular] + H+ [extracellular]
   Genes: KLMA_20638